Organism: Rattus norvegicus
Category: Metabolic

Steps:
1. NADH + Dihydroxyacetone phosphate + Hydrogen Ion => NAD + Glycerol 3-phosphate; catalysed by Glycerol-3-phosphate dehydrogenase [NAD(+)], cytoplasmic (Gpd1l)
2. Heneicosanoyl-CoA + Glycerol 3-phosphate => Coenzyme A + LPA(21:0/0:0); catalysed by Glycerol-3-phosphate acyltransferase 2, mitochondrial (Gpat2)
3. Transport: LPA(21:0/0:0) [Mitochondrial Outer Membrane] => LPA(21:0/0:0) [Endoplasmic Reticulum Membrane]
4. Isoheneicosanoyl-CoA + LPA(21:0/0:0) => Coenzyme A + PA(21:0/i-21:0); catalysed by 1-acylglycerol-3-phosphate O-acyltransferase 1
5. PA(21:0/i-21:0) + Water => DG(21:0/i-21:0/0:0) + Phosphate; catalysed by Lipin 2
6. DG(21:0/i-21:0/0:0) + Isodocosanoyl-CoA => Coenzyme A + TG(21:0/i-21:0/i-22:0); catalysed by Diacylglycerol O-acyltransferase (Dgat1)

Linked pathways:
Glycolysis via Dihydroxyacetone phosphate

Proteins:
Glycerol-3-phosphate dehydrogenase [NAD(+)] (Gpd1l, D3ZAP9); Glycerol-3-phosphate acyltransferase 2, mitochondrial (Gpat2, D3ZI76); 1-acylglycerol-3-phosphate O-acyltransferase 1; Lipin 2; Diacylglycerol O-acyltransferase 1 (Dgat1, Q9ERM3)

Metabolites:
Coenzyme A; DG(21:0/i-21:0/0:0); Dihydroxyacetone phosphate; Glycerol 3-phosphate; Heneicosanoyl-CoA; Hydrogen Ion; Isodocosanoyl-CoA; Isoheneicosanoyl-CoA; LPA(21:0/0:0); NAD; NADH; PA(21:0/i-21:0); Phosphate; TG(21:0/i-21:0/i-22:0); Water

Description:
A triglyceride (TG, triacylglycerol, TAG, or triacylglyceride) is an ester derived from glycerol and three fatty acids. Triglycerides are the main constituents of body fat in humans and other animals, as well as vegetable fat. They are also present in the blood to enable the bidirectional transference of adipose fat and blood glucose from the liver, and are a major component of human skin oils (Wikipedia). De novo biosynthesis of triglycerides is also known as the phosphatidic acid pathway, and it is mainly associated with the liver and adipose tissue. All membrane-localized enzymes are coloured dark green in the image. First, dihydroxyacetone phosphate (or glycerone phosphate) from glycolysis is used by the cytosolic enzyme glycerol-3-phosphate dehydrogenase [NAD(+)] to synthesize sn-glycerol 3-phosphate. Second, the mitochondrial outer membrane enzyme glycerol-3-phosphate acyltransferase esterifies an acyl-group to the sn-1 position of sn-glycerol 3-phosphate to form 1-acyl-sn-glycerol 3-phosphate (lysophosphatidic acid or LPA). The next three steps are localized to the endoplasmic reticulum membrane. The enzyme 1-acyl-sn-glycerol-3-phosphate acyltransferase converts LPA into phosphatidic acid (1,2-diacyl-sn-glycerol 3-phosphate) by esterifying an acyl-group to the sn-2 position of the glycerol backbone. Next, magnesium-dependent phosphatidate phosphatase catalyzes the conversion of phosphatidic acid into diacylglycerol. Last, the enzyme diacylglycerol O-acyltransferase synthesizes triacylglycerol from diacylglycerol and a fatty acyl-CoA.

Pathway: De Novo Triacylglycerol Biosynthesis TG(21:0/i-21:0/i-22:0) (SMP0106048, PW107089)